One subsystem of 1408268.58 (emmamglass/PATHGENN), a genome-scale metabolic model of Corynebacterium ulcerans FRC58: 34 reactions and 9 genes.
The model file names no subsystems; reactions are grouped by the subsystem or pathway that their identifiers have in BiGG, VMH, KEGG or MetaCyc, so a group may be only a fragment of its pathway.
Gene identifiers with a prefix, such as lfr:LC40_0226, appear to be sequence matches in KEGG and can belong to other species.

reaction | equation | compartment | EC | gene rule | PMID
ACCOACr | ATP + Acetyl-CoA + H2CO3 => Malonyl-CoA + ADP + Phosphate + H+ | cytosol | 6.4.1.2 | lfr:LC40_0226 or cuc:CULC809_00525 | -
FabD | H+ + Malonyl-CoA + ACP <=> CoA + Malonyl-acyl-carrierprotein- | cytosol | 2.3.1.39, 2.3.1.85, 2.3.1.86 | cuz:Cul05146_1813 | -
3-oxoacyl-[acyl-carrier-protein] synthase | Myristoyl-ACP + Malonyl-acyl-carrierprotein- <=> CO2 + 3-oxohexadecanoyl-acp + ACP | cytosol | 2.3.1.179, 2.3.1.180, 2.3.1.41 | cuz:Cul05146_1813 | -
(3R)-3-Hydroxypalmitoyl-[acyl-carrier-protein]:NADP+ oxidoreductase | R-3-hydroxypalmitoyl-acyl-carrierprotein- + NADP + 2 H+ <=> 3-oxohexadecanoyl-acp + NADPH | cytosol | 1.1.1.100, 2.3.1.85, 2.3.1.86 | magx:XM1_0973 or dwd:DSCW_59070 or pchi:PC41400_26420 or cuz:Cul05146_1813 | -
Acetoacetyl-[Acyl-Carrier Protein] Synthase | Acetyl-ACP + Malonyl-acyl-carrierprotein- <=> CO2 + Acetoacetyl-ACP + ACP | cytosol | 2.3.1.179, 2.3.1.180, 2.3.1.41 | cuz:Cul05146_1813 | -
(3R)-3-Hydroxybutanoyl-[acyl-carrier protein]:NADP+ oxidoreductase | (R)-3-Hydroxybutanoyl-[acyl-carrier protein] + NADP <=> Acetoacetyl-ACP + NADPH | cytosol | 1.1.1.100, 2.3.1.85, 2.3.1.86 | magx:XM1_0973 or dwd:DSCW_59070 or pchi:PC41400_26420 or cuz:Cul05146_1813 | -
3-Oxoacyl-[Acyl-Carrier-Protein] Synthase Homolog | hexadecanoyl-acp + H+ + Malonyl-acyl-carrierprotein- <=> 3-Oxostearoyl-[acp] + CO2 + ACP | cytosol | 2.3.1.-, 2.3.1.179, 2.3.1.41 | cuz:Cul05146_1813 | -
Beta-Ketoacyl-Acp Synthetase | Dodecanoyl-ACP + Malonyl-acyl-carrierprotein- <=> CO2 + 3-oxotetradecanoyl-acp + ACP | cytosol | 2.3.1.179, 2.3.1.180, 2.3.1.41 | cuz:Cul05146_1813 | -
3-Oxo-Meristoyl-[Acyl-Carrier Protein] Reductase | HMA + NADP <=> 3-oxotetradecanoyl-acp + NADPH | cytosol | 1.1.1.100, 2.3.1.85, 2.3.1.86 | magx:XM1_0973 or dwd:DSCW_59070 or pchi:PC41400_26420 or cuz:Cul05146_1813 | -
3-oxo-dodecanoyl-[acyl-carrier protein] synthase | Decanoyl-ACP + Malonyl-acyl-carrierprotein- <=> CO2 + 3-oxododecanoyl-acp + ACP | cytosol | 2.3.1.179, 2.3.1.180, 2.3.1.41 | cuz:Cul05146_1813 | -
3-Oxo-Dodecanoyl-[Acyl-Carrier Protein] Reductase | D-3-Hydroxydodecanoyl-[acp] + NADP <=> 3-oxododecanoyl-acp + NADPH | cytosol | 1.1.1.100, 2.3.1.85, 2.3.1.86 | magx:XM1_0973 or dwd:DSCW_59070 or pchi:PC41400_26420 or cuz:Cul05146_1813 | -
3-oxo-decanoyl-[acyl-carrier protein] synthase | Octanoyl-ACP + Malonyl-acyl-carrierprotein- <=> CO2 + 3-oxodecanoyl-acp + ACP | cytosol | 2.3.1.179, 2.3.1.180, 2.3.1.41 | cuz:Cul05146_1813 | -
(3R)-3-Hydroxydecanoyl-[acyl-carrier-protein]:NADP+ oxidoreductase | (R)-3-Hydroxydecanoyl-[acyl-carrier protein] + NADP <=> 3-oxodecanoyl-acp + NADPH + H+ | cytosol | 1.1.1.100, 2.3.1.85, 2.3.1.86 | magx:XM1_0973 or dwd:DSCW_59070 or pchi:PC41400_26420 or cuz:Cul05146_1813 | -
3-oxoacyl-[acyl-carrier-protein] synthase III, beta-ketoacyl-ACP synthase III / 3-ketoacyl-acyl carrier protein synthase III (KAS III) | Acetyl-CoA + ACP <=> CoA + Acetyl-ACP | cytosol | 2.3.1.179, 2.3.1.180, 2.3.1.38 | cuz:Cul05146_1813 | -
3-oxo-hexanoyl-[acyl-carrier protein] synthase | Butyryl-ACP + Malonyl-acyl-carrierprotein- <=> CO2 + 3-Oxohexanoyl-[acp] + ACP | cytosol | 2.3.1.179, 2.3.1.180, 2.3.1.41 | cuz:Cul05146_1813 | -
3-Hydroxyhexanoyl-[Acyl-Carrier Protein] Reductase | D-3-Hydroxyhexanoyl-[acp] + NADP <=> 3-Oxohexanoyl-[acp] + NADPH | cytosol | 1.1.1.100, 2.3.1.85, 2.3.1.86 | magx:XM1_0973 or dwd:DSCW_59070 or pchi:PC41400_26420 or cuz:Cul05146_1813 | -
3-oxo-octanoyl-[acyl-carrier protein] synthase | H+ + Hexanoyl-ACP + Malonyl-acyl-carrierprotein- <=> CO2 + 3-oxooctanoyl-acp + ACP | cytosol | 2.3.1.179, 2.3.1.180, 2.3.1.41 | cuz:Cul05146_1813 | -
(3R)-3-Hydroxyoctanoyl-[acyl-carrier-protein]:NADP+ oxidoreductase | (R)-3-Hydroxyoctanoyl-[acyl-carrier protein] + NADP <=> 3-oxooctanoyl-acp + NADPH + H+ | cytosol | 1.1.1.100, 2.3.1.85, 2.3.1.86 | magx:XM1_0973 or dwd:DSCW_59070 or pchi:PC41400_26420 or cuz:Cul05146_1813 | -
[Acyl-Carrier-Protein] Acetyltransferase | CoA + H+ + hexadecanoyl-acp <=> Palmitoyl-CoA + ACP | cytosol | - | - | -
Trans Dodec-2-Enoyl-[Acp] Reductase | NAD + Dodecanoyl-ACP <=> (2E)-Dodecenoyl-[acp] + NADH + 2 H+ | cytosol | 1.3.1.9, 2.3.1.86 | cuz:Cul05146_1813 | -
Fatty-Acid Synthase | D-3-Hydroxydodecanoyl-[acp] <=> H2O + (2E)-Dodecenoyl-[acp] | cytosol | 2.3.1.85, 2.3.1.86, 4.2.1.58 | cuz:Cul05146_1813 | -
2enoyl-acp reductase (c10:0) | Decanoyl-ACP + NAD <=> (2E)-Decenoyl-[acp] + NADH + 2 H+ | cytosol | 1.3.1.9, 2.3.1.86 | cuz:Cul05146_1813 | -
Fatty-Acid Synthase | (R)-3-Hydroxydecanoyl-[acyl-carrier protein] <=> H2O + H+ + (2E)-Decenoyl-[acp] | cytosol | 2.3.1.85, 2.3.1.86, 4.2.1.58 | cuz:Cul05146_1813 | -
Fatty-Acid Synthase | (R)-3-Hydroxyoctanoyl-[acyl-carrier protein] <=> (2E)-Octenoyl-[acp] + H2O | cytosol | 2.3.1.85, 2.3.1.86, 4.2.1.58 | cuz:Cul05146_1813 | -
Trans Oct-2-Enoyl-[Acp] Reductase | Octanoyl-ACP + NAD <=> NADH + H+ + (2E)-Octenoyl-[acp] | cytosol | 1.3.1.9, 2.3.1.86 | cuz:Cul05146_1813 | -
Fatty-Acid Synthase | HMA <=> (2E)-Tetradecenoyl-[acp] + H2O | cytosol | 2.3.1.85, 2.3.1.86, 4.2.1.59 | cuz:Cul05146_1813 | -
C-acyltransferase(decarboxylating, oxoacyl- and enoyl-reducing) | NAD + Myristoyl-ACP <=> NADH + 2 H+ + (2E)-Tetradecenoyl-[acp] | cytosol | 1.3.1.9, 2.3.1.86 | cuz:Cul05146_1813 | -
2enoyl-acp reductase (c16:0) | NAD + hexadecanoyl-acp <=> (2E)-Hexadecenoyl-[acp] + NADH + H+ | cytosol | 1.3.1.9, 2.3.1.86 | cuz:Cul05146_1813 | -
Fatty-Acid Synthase | 2 H+ + R-3-hydroxypalmitoyl-acyl-carrierprotein- <=> H2O + (2E)-Hexadecenoyl-[acp] | cytosol | 2.3.1.85, 2.3.1.86, 4.2.1.61 | cuz:Cul05146_1813 | -
Trans Hex-2-Enoyl-[Acp]-Reductase | Hexanoyl-ACP + NAD <=> (2E)-Hexenoyl-[acp] + NADH + H+ | cytosol | 1.3.1.9, 2.3.1.86 | cuz:Cul05146_1813 | -
Fatty-Acid Synthase | D-3-Hydroxyhexanoyl-[acp] <=> H2O + (2E)-Hexenoyl-[acp] | cytosol | 2.3.1.85, 2.3.1.86, 4.2.1.58 | cuz:Cul05146_1813 | -
2enoyl-acp reductase (c4:0) | Butyryl-ACP + NAD <=> But-2-enoyl-[acyl-carrier protein] + NADH + 2 H+ | cytosol | 1.3.1.9, 2.3.1.86 | cuz:Cul05146_1813 | -
Crotonoyl-[Acyl-Carrier-Protein] Hydratase | (R)-3-Hydroxybutanoyl-[acyl-carrier protein] <=> H2O + But-2-enoyl-[acyl-carrier protein] | cytosol | 4.2.1.58 | cuz:Cul05146_1813 | -
Acyl-Coenzyme A Ligase | Palmitate + ATP + CoA => Palmitoyl-CoA + PPi + AMP + H+ | cytosol | 6.2.1.3 | cul:CULC22_01633 or cuc:CULC809_00299 or brad:BF49_3295 | -

Subsystem: Fatty acid biosynthesis